# Terpenoid backbone biosynthesis - Halobacterium salinarum R1
KEGG pathway hsl00900
Organism: Halobacterium salinarum R1 (Prokaryotes > Archaea > Methanobacteriota > Halobacterium)
Projected from a reference pathway through KEGG orthologs, so not all of it need apply to this organism.
Class: Metabolism > Metabolism of terpenoids and polyketides

C5 isoprenoid biosynthesis, mevalonate pathway, archaea (module M00849, complete in this genome)
(1) Acetyl-CoA <=> Acetoacetyl-CoA. 2 Acetyl-CoA <=> CoA + Acetoacetyl-CoA (R00238, EC 2.3.1.9). Catalysed by acetyl-CoA C-acetyltransferase: acaB1 (OE_2011R), acaB2 (OE_2358F).
(2) Acetoacetyl-CoA + Acetyl-CoA => (S)-3-Hydroxy-3-methylglutaryl-CoA. (S)-3-Hydroxy-3-methylglutaryl-CoA + CoA <=> Acetyl-CoA + H2O + Acetoacetyl-CoA (R01978, EC 2.3.3.10). Catalysed by hydroxymethylglutaryl-CoA synthase: hmgB (OE_3296F).
(3) (S)-3-Hydroxy-3-methylglutaryl-CoA => (R)-Mevalonate. (R)-Mevalonate + CoA + 2 NADP+ <=> (S)-3-Hydroxy-3-methylglutaryl-CoA + 2 NADPH + 2 H+ (R02082, EC 1.1.1.34). Catalysed by hydroxymethylglutaryl-CoA reductase (NADPH): hmgA (OE_3637R).
(4) (R)-Mevalonate => (R)-5-Phosphomevalonate. ATP + (R)-Mevalonate <=> ADP + (R)-5-Phosphomevalonate (R02245, EC 2.7.1.36). Catalysed by mevalonate kinase: mvk (OE_2645F).
(5) (R)-5-Phosphomevalonate => trans-Anhydromevalonate 5-phosphate. Reaction R12894. No gene is listed for this step.
(6) trans-Anhydromevalonate 5-phosphate => Isopentenyl phosphate. Reaction R12895. No gene is listed for this step.
Alternative to steps 5-6: (R)-5-Phosphomevalonate => Isopentenyl phosphate. (R)-5-Phosphomevalonate + ATP <=> Isopentenyl phosphate + ADP + Orthophosphate + CO2 (R10561, EC 4.1.1.99). Catalysed by phosphomevalonate decarboxylase: mvaD (OE_1893F).
(7) From the product of step 3: (R)-Mevalonate => (R)-Mevalonate 3-phosphate. Reaction R10779. No gene is listed for this step.
(8) (R)-Mevalonate 3-phosphate => (R)-Mevalonate 3,5-bisphosphate. Reaction R10780. No gene is listed for this step.
(9) (R)-Mevalonate 3,5-bisphosphate => Isopentenyl phosphate. Reaction R10781. No gene is listed for this step.
(10) Isopentenyl phosphate => Isopentenyl diphosphate. ATP + Isopentenyl phosphate <=> ADP + Isopentenyl diphosphate (R10093, EC 2.7.4.26). Catalysed by isopentenyl phosphate kinase: OE_2647F.
(11) Isopentenyl diphosphate <=> Dimethylallyl diphosphate (R01123, EC 5.3.3.2). Catalysed by isopentenyl-diphosphate Delta-isomerase: idiA (OE_3560F), idiB2 (OE_6213R), idiB1 (OE_7093R).

C10-C20 isoprenoid biosynthesis, bacteria (module M00364, complete in this genome)
(1) Dimethylallyl diphosphate + Isopentenyl diphosphate => Geranyl diphosphate. Dimethylallyl diphosphate + Isopentenyl diphosphate <=> Diphosphate + Geranyl diphosphate (R01658, EC 2.5.1.1). Catalysed by geranylgeranyl diphosphate synthase, type I: idsA1 (OE_2650F), idsA2 (OE_4010F).
(2) Geranyl diphosphate + Isopentenyl diphosphate => trans,trans-Farnesyl diphosphate. Geranyl diphosphate + Isopentenyl diphosphate <=> Diphosphate + trans,trans-Farnesyl diphosphate (R02003, EC 2.5.1.10). Catalysed by geranylgeranyl diphosphate synthase, type I: idsA1, idsA2.
(3) trans,trans-Farnesyl diphosphate + Isopentenyl diphosphate => Geranylgeranyl diphosphate. trans,trans-Farnesyl diphosphate + Isopentenyl diphosphate <=> Diphosphate + Geranylgeranyl diphosphate (R02061, EC 2.5.1.29). Catalysed by geranylgeranyl diphosphate synthase, type I: idsA1, idsA2.

Further reactions
trans,trans-Farnesyl diphosphate => di-trans,poly-cis-Undecaprenyl diphosphate. trans,trans-Farnesyl diphosphate + 8 Isopentenyl diphosphate <=> di-trans,poly-cis-Undecaprenyl diphosphate + 8 Diphosphate (R06447, EC 2.5.1.31). Catalysed by undecaprenyl diphosphate synthase: uppS2 (OE_3505R).
Geranylgeranyl diphosphate => tritrans,heptacis-Undecaprenyl diphosphate. Geranylgeranyl diphosphate + 7 Isopentenyl diphosphate <=> 7 Diphosphate + tritrans,heptacis-Undecaprenyl diphosphate (R09730, EC 2.5.1.89). Catalysed by tritrans,polycis-undecaprenyl-diphosphate synthase [geranylgeranyl-diphosphate specific]: uppS1 (OE_3503F).

Modules complete in this genome
C10-C20 isoprenoid biosynthesis, bacteria (M00364)
C10-C20 isoprenoid biosynthesis, archaea (M00365)
C5 isoprenoid biosynthesis, mevalonate pathway, archaea (M00849)
